One subsystem of EMBL GEMs Rikenella microfusus DSM 15922, a genome-scale metabolic model of Rikenella microfusus DSM 15922: 3 reactions and 2 genes.
The model file names no subsystems; reactions are grouped by the subsystem or pathway that their identifiers have in BiGG, VMH, KEGG or MetaCyc, so a group may be only a fragment of its pathway.

1. B-ketoacyl synthetase (octadecanoate), EC 2.3.1.41
   Acetyl-CoA + 23 H+ + 8 Malonyl-CoA + 16 NADPH => 8 CO2 + 9 CoA + 7 H2O + 16 NADP+ + Octadecanoate (n-C18:0)  (cytosol)
   Genes: fabF [WP_027290919_1] and RIKMI_RS0107080 [WP_027291032_1]

2. B-ketoacyl synthetase (n-C18:1)
   Acetyl-CoA + 22 H+ + 8 Malonyl-CoA + 15 NADPH => 8 CO2 + 9 CoA + 7 H2O + 15 NADP+ + Octadecenoate (n-C18:1)  (cytosol)
   Genes: fabF [WP_027290919_1] and RIKMI_RS0107080 [WP_027291032_1]

3. B-ketoacyl synthetase (n-C16:1)
   Acetyl-CoA + 19 H+ + 7 Malonyl-CoA + 13 NADPH => 7 CO2 + 8 CoA + 6 H2O + Hexadecenoate (n-C16:1) + 13 NADP+  (cytosol)
   Genes: fabF [WP_027290919_1] and RIKMI_RS0107080 [WP_027291032_1]

Subsystem: Fatty acid synthesis